PC (cumbof/muODE): dimethyl sulfide biosynthesis from methionine
Organism: an organism or community that the file does not name
4 reactions and 4 genes.

- H2O + L-Methionine -> NH3 + MTTL + 2-Oxobutyrate in the cytosol. L-methionine methanethiol-lyase (deaminating;2-oxobutanoate-forming) (EC 4.4.1.11), encoded by CP102288_1_1949 or CP102288_1_483.
- H2O + Selenomethionine <-> NH3 + 2-Oxobutyrate + Methaneselenol in the cytosol. Selenomethionine methanethiol-lyase (deaminating) (EC 4.4.1.1, 4.4.1.28), encoded by CP102288_1_1921 or CP102288_1_1949 or CP102288_1_2708 or CP102288_1_483.
- L-Methionine <-> MTTL + 2-Aminobut-2-enoate in the cytosol. L-methionine methanethiol-lyase (EC 4.4.1.11), encoded by CP102288_1_1949 or CP102288_1_483.
- H2O + 2-Aminobut-2-enoate -> NH3 + 2-Oxobutyrate in the cytosol. 2-Aminobut-2-enoate aminohydrolase (spontaneous) (EC 4.4.1.1, 4.4.1.28), encoded by CP102288_1_1921 or CP102288_1_1949 or CP102288_1_2708 or CP102288_1_483.

Genes: CP102288_1_1949, CP102288_1_483, CP102288_1_1921, CP102288_1_2708